Carbon fixation pathways in prokaryotes - Butyrate-producing bacterium SM4/1
KEGG pathway bprm00720
Organism: Butyrate-producing bacterium SM4/1 (Prokaryotes > Bacteria > Clostridia > unclassified Eubacteriales)
Genes are placed on KEGG's reference pathway by orthology. The organism may not use every step.
Only part of this genome's gene assignments is listed here.
Class: Metabolism > Energy metabolism

## Reactions
Acetyl-CoA => Malonyl-CoA. ATP + Acetyl-CoA + HCO3- <=> ADP + Orthophosphate + Malonyl-CoA (R00742, EC 6.4.1.2). Catalysed by acetyl-CoA carboxylase biotin carboxyl carrier protein: CL3_09800.
Pyruvate => Phosphoenolpyruvate. ATP + Pyruvate + Orthophosphate <=> AMP + Phosphoenolpyruvate + Diphosphate (R00206, EC 2.7.9.1). Catalysed by pyruvate, orthophosphate dikinase: CL3_19690.
10-Formyltetrahydrofolate => 5,10-Methenyltetrahydrofolate. 5,10-Methenyltetrahydrofolate + H2O <=> 10-Formyltetrahydrofolate + H+ (R01655, EC 3.5.4.9). Catalysed by methylenetetrahydrofolate dehydrogenase (NADP+) / methenyltetrahydrofolate cyclohydrolase: CL3_24500; methenyltetrahydrofolate cyclohydrolase: CL3_07670.
5,10-Methenyltetrahydrofolate => 5,10-Methylenetetrahydrofolate. 5,10-Methylenetetrahydrofolate + NADP+ <=> 5,10-Methenyltetrahydrofolate + NADPH (R01220, EC 1.5.1.5). Catalysed by methylenetetrahydrofolate dehydrogenase (NADP+) / methenyltetrahydrofolate cyclohydrolase: CL3_24500.
Acetyl-CoA <=> Acetyl phosphate. Acetyl-CoA + Orthophosphate <=> CoA + Acetyl phosphate (R00230, EC 2.3.1.8). Catalysed by phosphate acetyltransferase: CL3_12840.
